Lactobacillus salivarius strain KLW008 (Tjmoutinho/Lactobacillus): genome-scale metabolic model of Ligilactobacillus salivarius
File 1624.98.xml in the GitHub repository Tjmoutinho/Lactobacillus.

The model has 1014 reactions, 1092 metabolites and 506 genes. Metabolites by compartment: cytosol 1007, extracellular 85.
The model file names no subsystems; reactions are grouped by the subsystem or pathway that their identifiers have in BiGG, VMH, KEGG or MetaCyc, so a group may be only a fragment of its pathway.

Subsystems (reactions, genes):
- Reactions with no subsystem: 276, 205
- Transport: 92, 64
- Exchange and demand reactions: 86, 0
- Purine metabolism: 44, 35
- Pyrimidine metabolism: 39, 36
- Glycolysis / Gluconeogenesis: 22, 28
- Fatty acid biosynthesis: 18, 5
- Glycine, serine and threonine metabolism: 17, 21
- Porphyrin and chlorophyll metabolism: 16, 2
- Arginine and proline metabolism: 15, 17
- Amino sugar and nucleotide sugar metabolism: 15, 17
- Galactose metabolism: 13, 14
- Pentose phosphate pathway: 13, 19
- Cysteine and methionine metabolism: 12, 12
- Ubiquinone and other terpenoid-quinone biosynthesis: 12, 6
- Pantothenate and CoA biosynthesis: 11, 6
- Alanine, aspartate and glutamate metabolism: 11, 15
- Glycerophospholipid metabolism: 10, 10
- One carbon pool by folate: 10, 6
- Pentose and glucuronate interconversions: 9, 13
- Propanoate metabolism: 8, 10
- Primary bile acid biosynthesis: 8, 4
- Pyruvate metabolism: 8, 13
- Fructose and mannose metabolism: 8, 12
- Terpenoid backbone biosynthesis: 8, 8
- Nicotinate and nicotinamide metabolism: 8, 7
- Peptidoglycan biosynthesis: 7, 4
- Streptomycin biosynthesis: 7, 9
- Fatty acid elongation: 7, 1
- Lysine biosynthesis: 7, 4
- Vitamin B6 metabolism: 7, 5
- Folate biosynthesis: 7, 3
- Naphthalene degradation: 7, 3
- Starch and sucrose metabolism: 6, 6
- Anthocyanin biosynthesis: 6, 1
- Valine, leucine and isoleucine degradation: 6, 2
- Thiamine metabolism: 6, 5
- Geraniol degradation: 5, 3
- Glyoxylate and dicarboxylate metabolism: 5, 6
- Glutathione metabolism: 4, 5
- Phenylalanine metabolism: 4, 4
- Ascorbate and aldarate metabolism: 4, 5
- Atrazine degradation: 4, 3
- Retinol metabolism: 4, 3
- Histidine metabolism: 4, 4
- Methane metabolism: 3, 6
- alpha-Linolenic acid metabolism: 3, 1
- Glycerolipid metabolism: 3, 4
- Taurine and hypotaurine metabolism: 3, 5
- Fatty Acid Degradation: 3, 3
- Steroid biosynthesis: 3, 1
- Carbon fixation in photosynthetic organisms: 3, 5
- D-Alanine metabolism: 3, 3
- Phenylalanine, tyrosine and tryptophan biosynthesis: 3, 3
- Drug metabolism - cytochrome P450: 3, 2
- Tryptophan metabolism: 3, 2
- D-Glutamine and D-glutamate metabolism: 3, 3
- Sphingolipid metabolism: 2, 1
- Benzoate degradation: 2, 2
- Limonene and pinene degradation: 2, 1
- glycerol-3-phosphate to cytochrome bo oxidase electron transfer: 2, 1
- beta-Alanine metabolism: 2, 3
- Inositol phosphate metabolism: 2, 1
- Riboflavin metabolism: 2, 1
- Aminobenzoate degradation: 2, 2
- Ether lipid metabolism: 2, 1
- superpathway of chorismate metabolism: 2, 1
- Polycyclic aromatic hydrocarbon degradation: 2, 1
- Lysine degradation: 2, 1
- Chloroalkane and chloroalkene degradation: 2, 2
- Carotenoid biosynthesis: 2, 4
- Glycosphingolipid biosynthesis - ganglio series: 2, 2
- Drug metabolism - other enzymes: 2, 2
- Tyrosine metabolism: 2, 5
- S-adenosyl-L-methionine cycle I: 1, 1
- (aminomethyl)phosphonate degradation: 1, 1
- Phosphonate and phosphinate metabolism: 1, 1
- 2-deoxy-D-glucose 6-phosphate degradation: 1, 1
- pyruvate fermentation to opines: 1, 1
- L-proline biosynthesis II (from arginine): 1, 3
- poly(ribitol phosphate) wall teichoic acid biosynthesis I (B. subtilis): 1, 1
- fructan biosynthesis: 1, 1
- glycerol degradation I: 1, 3
- citrate lyase activation: 1, 1
- Butirosin and neomycin biosynthesis: 1, 1
- Clavulanic acid biosynthesis: 1, 2
- acetyl-CoA fermentation to butanoate II: 1, 1
- Synthesis and degradation of ketone bodies: 1, 1
- Lipoic acid metabolism: 1, 1
- succinoglycan biosynthesis: 1, 1
- Flavone and flavonol biosynthesis: 1, 1
- Butanoate metabolism: 1, 3
- rubber biosynthesis: 1, 1
- Nitrogen metabolism: 1, 1
- sophoraflavanone G biosynthesis: 1, 1
- galactitol degradation: 1, 1
- glycerol degradation V: 1, 3
- heterolactic fermentation: 1, 1
- ATP biosynthesis: 1, 5
- Citrate cycle (TCA cycle): 1, 1
- Lipopolysaccharide biosynthesis: 1, 1
- superpathway of methylglyoxal degradation: 1, 2
- aerobic respiration I (cytochrome c): 1, 3
- lactose degradation II: 1, 1
- Toluene degradation: 1, 1
- Penicillin and cephalosporin biosynthesis: 1, 1
- Cyanoamino acid metabolism: 1, 1
- Selenocompound metabolism: 1, 1
- Metabolism of xenobiotics by cytochrome P450: 1, 2
- L-methionine salvage from L-homocysteine: 1, 1
- L-lysine biosynthesis V: 1, 1
- Styrene degradation: 1, 1
- C5-Branched dibasic acid metabolism: 1, 1
- sedoheptulose bisphosphate bypass: 1, 4
- Polyketide sugar unit biosynthesis: 1, 2
- pentose phosphate pathway (oxidative branch) I: 1, 1
- 2'-deoxymugineic acid phytosiderophore biosynthesis: 1, 1
- superpathway of pentose and pentitol degradation: 1, 1
- L-leucine degradation I: 1, 0
- L-isoleucine degradation I: 1, 0
- superpathway of ergosterol biosynthesis I: 1, 0
- enterobacterial common antigen biosynthesis: 1, 0

Biomass reaction GramPositiveBiomass auto biomass: 41.2914 ATP + 0.00793966 NAD + 0.00793966 NADP + 0.00793966 CoA + 0.00793966 FAD + 0.00793966 Pyridoxal phosphate + 0.00793966 S-Adenosyl-L-methionine + 0.261005 L-Glutamate + 0.00793966 Heme + 0.00793966 Mn2+ + 0.409331 Glycine + 0.00793966 Zn2+ + 0.267561 L-Alanine + 0.0424026 GTP + 0.323695 L-Lysine + 0.148326 L-Aspartate + 0.00793966 GSH + 0.00793966 Sulfate + 0.193398 L-Arginine + 0.0261242 CTP + 0.261005 L-Glutamine + 0.216753 L-Serine + 0.00793966 TPP + 0.00793966 Cu2+ + 0.113498 L-Methionine + 0.0282247 UTP + 0.00793966 Ca2+ + 0.0544956 L-Tryptophan + 0.176189 L-Phenylalanine + 41.257 H+ + 0.11104 L-Tyrosine + 0.056954 L-Cysteine + 0.00793966 Tetrahydrofolate + 0.00793966 Cl- + 0.34746 L-Leucine + 0.018046 dATP + 0.00793966 Putrescine + 0.0819482 L-Histidine + 0.161028 L-Proline + 0.148326 L-Asparagine + 0.00793966 Co2+ + 0.307716 L-Valine + 0.186842 L-Threonine + 0.00793966 Calomide + 0.00793966 10-Formyltetrahydrofolate + 0.00793966 K+ + 0.00793966 Riboflavin + 0.00883216 dGTP + 0.00793966 Mg + 0.00793966 Spermidine + 0.270429 L-Isoleucine + 0.00793966 5-Methyltetrahydrofolate + 0.00883216 dCTP + 0.018046 TTP + 0.00793966 Siroheme + 0.00180606 Bactoprenyl diphosphate + 0.00793966 Fe2+ + 0.00793966 fe3 + 0.00180606 tcam + 0.00793966 ACP + 0.00793966 2-Demethylmenaquinone 8 + 0.00793966 Menaquinone 8 + 0.00858713 phosphatidylethanolamine dioctadecanoyl + 0.00858713 Phosphatidylglycerol dioctadecanoyl + 0.00793966 Ubiquinone-8 + 0.00180606 Peptidoglycan polymer (n subunits) + 0.00180606 glycerol teichoic acid (n=45), linked, unsubstituted + 0.00180606 glycerol teichoic acid (n=45), linked, D-ala substituted + 0.00180606 glycerol teichoic acid (n=45), linked, glucose substituted + 0.00858713 Diisoheptadecanoylphosphatidylethanolamine + 0.00858713 Dianteisoheptadecanoylphosphatidylethanolamine + 0.00858713 Diisoheptadecanoylphosphatidylglycerol + 0.00858713 Dianteisoheptadecanoylphosphatidylglycerol + 0.00180606 Stearoyllipoteichoic acid (n=24), linked, unsubstituted + 0.00180606 Isoheptadecanoyllipoteichoic acid (n=24), linked, unsubstituted + 0.00180606 Anteisoheptadecanoyllipoteichoic acid (n=24), linked, unsubstituted + 0.00180606 Stearoyllipoteichoic acid (n=24), linked, glucose substituted + 0.00180606 Isoheptadecanoyllipoteichoic acid (n=24), linked, glucose substituted + 0.00180606 Anteisoheptadecanoyllipoteichoic acid (n=24), linked, glucose substituted + 0.00180606 Stearoyllipoteichoic acid (n=24), linked, N-acetyl-D-glucosamine + 0.00180606 Isoheptadecanoyllipoteichoic acid (n=24), linked, N-acetyl-D-glucosamine + 0.00180606 Anteisoheptadecanoyllipoteichoic acid (n=24), linked, N-acetyl-D-glucosamine + 0.00180606 Stearoyllipoteichoic acid (n=24), linked, D-alanine substituted + 0.00180606 Isoheptadecanoyllipoteichoic acid (n=24), linked, D-alanine substituted + 0.00180606 Anteisoheptadecanoyllipoteichoic acid (n=24), linked, D-alanine substituted + 0.00858713 Stearoylcardiolipin (B. subtilis) + 0.00858713 Isoheptadecanoylcardiolipin (B. subtilis) + 0.00858713 Anteisoheptadecanoylcardiolipin (B. subtilis) + Protein biosynthesis + DNA replication + RNA transcription => 45.354 H2O + 41.257 ADP + 41.2491 Phosphate + 0.184903 PPi + 0.00793966 Dimethylbenzimidazole + 0.00793966 Cobinamide + Biomass + 0.00793966 apo-ACP + 0.00722423 Peptidoglycan polymer (n-1 subunits)